Pathway: Biosynthesis of cofactors - Dendrobates tinctorius (dyeing poison frog)
KEGG pathway dtc01240
Organism: Dendrobates tinctorius (dyeing poison frog) (Eukaryotes > Animals > Amphibians > Anura)
Projected from a reference pathway through KEGG orthologs, so not all of it need apply to this organism.
Class: Pathway map

## Heme biosynthesis, animals and fungi, glycine => heme (module M00868, complete in this genome)
Step 1: Glycine => 5-Aminolevulinate. Succinyl-CoA + Glycine <=> 5-Aminolevulinate + CoA + CO2 (R00830, EC 2.3.1.37). Catalysed by 5-aminolevulinate synthase: ALAS1 (141077485), 141101665.
Step 2: 5-Aminolevulinate => Porphobilinogen. 2 5-Aminolevulinate <=> Porphobilinogen + 2 H2O (R00036, EC 4.2.1.24). Catalysed by porphobilinogen synthase: ALAD (141068249).
Step 3: Porphobilinogen => Hydroxymethylbilane. 4 Porphobilinogen + H2O <=> Hydroxymethylbilane + 4 Ammonia (R00084, EC 2.5.1.61). Catalysed by hydroxymethylbilane synthase: HMBS (141082551).
Step 4: Hydroxymethylbilane => Uroporphyrinogen III. Hydroxymethylbilane <=> Uroporphyrinogen III + H2O (R03165, EC 4.2.1.75). Catalysed by uroporphyrinogen-III synthase: UROS (141056110).
Step 5: Uroporphyrinogen III => Coproporphyrinogen III. Uroporphyrinogen III <=> Coproporphyrinogen III + 4 CO2 (R03197, EC 4.1.1.37). Catalysed by uroporphyrinogen decarboxylase: UROD (141048647).
Step 6: Coproporphyrinogen III => Protoporphyrinogen IX. Coproporphyrinogen III + Oxygen <=> Protoporphyrinogen IX + 2 CO2 + 2 H2O (R03220, EC 1.3.3.3). Catalysed by coproporphyrinogen III oxidase: CPOX (141097321).
Step 7: Protoporphyrinogen IX => Protoporphyrin. Protoporphyrinogen IX + 3 Oxygen <=> Protoporphyrin + 3 Hydrogen peroxide (R03222, EC 1.3.3.4). Catalysed by protoporphyrinogen/coproporphyrinogen III oxidase: PPOX (141082877).
Step 8: Protoporphyrin => Heme. Protoporphyrin + Fe2+ <=> Heme + 2 H+ (R00310, EC 4.98.1.1). Catalysed by protoporphyrin/coproporphyrin ferrochelatase: FECH (141048356).

## NAD biosynthesis, tryptophan => quinolinate => NAD (module M00912, complete in this genome)
Step 1: L-Tryptophan => L-Formylkynurenine. L-Tryptophan + Oxygen <=> L-Formylkynurenine (R00678, EC 1.13.11.11, 1.13.11.52). Catalysed by tryptophan 2,3-dioxygenase: TDO2 (141091072); indoleamine 2,3-dioxygenase: IDO2 (141100264).
Step 2: L-Formylkynurenine => L-Kynurenine. L-Formylkynurenine + H2O <=> Formate + L-Kynurenine (R01959, EC 3.5.1.9). Catalysed by arylformamidase: AFMID (141072600).
Step 3: L-Kynurenine => 3-Hydroxy-L-kynurenine. Reaction R01960. No gene is listed for this step.
Step 4: 3-Hydroxy-L-kynurenine => 3-Hydroxyanthranilate. 3-Hydroxy-L-kynurenine + H2O <=> 3-Hydroxyanthranilate + L-Alanine (R02668, EC 3.7.1.3). Catalysed by kynureninase: KYNU (141049291).
Step 5: 3-Hydroxyanthranilate => 2-Amino-3-carboxymuconate semialdehyde. 3-Hydroxyanthranilate + Oxygen <=> 2-Amino-3-carboxymuconate semialdehyde (R02665, EC 1.13.11.6). Catalysed by 3-hydroxyanthranilate 3,4-dioxygenase: HAAO (141056967).
Step 6: 2-Amino-3-carboxymuconate semialdehyde => Quinolinate. Quinolinate + H2O <=> 2-Amino-3-carboxymuconate semialdehyde (R04293). Non-enzymatic.
Step 7: Quinolinate => Nicotinate D-ribonucleotide. Nicotinate D-ribonucleotide + Diphosphate + CO2 <=> Quinolinate + 5-Phospho-alpha-D-ribose 1-diphosphate (R03348, EC 2.4.2.19). Catalysed by nicotinate-nucleotide pyrophosphorylase (carboxylating): QPRT (141049653).
Step 8: Nicotinate D-ribonucleotide => Deamino-NAD+. ATP + Nicotinate D-ribonucleotide <=> Diphosphate + Deamino-NAD+ (R03005, EC 2.7.7.1, 2.7.7.18). Catalysed by nicotinamide mononucleotide adenylyltransferase: NMNAT2 (141085770), NMNAT1 (141097660).
Step 9: Deamino-NAD+ => NAD+. ATP + Deamino-NAD+ + L-Glutamine + H2O <=> AMP + Diphosphate + NAD+ + L-Glutamate (R00257, EC 6.3.5.1). Catalysed by NAD+ synthase (glutamine-hydrolysing): NADSYN1 (141046906), 141091687.

## Adenine ribonucleotide biosynthesis, IMP => ADP,ATP (module M00049, complete in this genome)
Step 1: IMP => N6-(1,2-Dicarboxyethyl)-AMP. GTP + IMP + L-Aspartate <=> GDP + Orthophosphate + N6-(1,2-Dicarboxyethyl)-AMP (R01135, EC 6.3.4.4). Catalysed by adenylosuccinate synthase: 141072894, ADSS1 (141085185).
Step 2: N6-(1,2-Dicarboxyethyl)-AMP => AMP. N6-(1,2-Dicarboxyethyl)-AMP <=> Fumarate + AMP (R01083, EC 4.3.2.2). Catalysed by adenylosuccinate lyase: ADSL (141052364).
Step 3: AMP => ADP. ATP + AMP <=> 2 ADP (R00127, EC 2.7.4.3). Catalysed by adenylate kinase: AK1 (141046530), AK4 (141048745), AK5 (141048810), AK2 (141055065), AK8 (141059835), AK7 (141091905); adenylate kinase: AK6 (141097062); adenylate/nucleoside-diphosphate kinase: AK9 (141089549). Alternatively: Nucleoside triphosphate + AMP <=> NDP + ADP (R00333, EC 2.7.4.10). Catalysed by nucleoside-triphosphate--adenylate kinase: AK3 (141047542).
Step 4: ADP => ATP. ATP + NDP <=> ADP + Nucleoside triphosphate (R00331, EC 2.7.4.6). Catalysed by nucleoside-diphosphate kinase: 141050766, NME3 (141057090), NME4 (141073032), NME7 (141076358), NME6 (141092936); adenylate/nucleoside-diphosphate kinase: AK9.

## Pyrimidine ribonucleotide biosynthesis, UMP => UDP/UTP,CDP/CTP (module M00052, complete in this genome)
Step 1: UMP <=> UDP. ATP + UMP <=> ADP + UDP (R00158, EC 2.7.4.14). Catalysed by UMP-CMP kinase: CMPK1 (141048611).
Step 2: UDP <=> UTP. ATP + UDP <=> ADP + UTP (R00156, EC 2.7.4.6). Catalysed by nucleoside-diphosphate kinase: 141050766, NME3, NME4, NME7, NME6; adenylate/nucleoside-diphosphate kinase: AK9.
Step 3: UTP => CTP. ATP + UTP + Ammonia <=> ADP + Orthophosphate + CTP (R00571, EC 6.3.4.2). Catalysed by CTP synthase: CTPS1 (141077023), CTPS2 (141079102). Alternatively: ATP + UTP + L-Glutamine + H2O <=> ADP + Orthophosphate + CTP + L-Glutamate (R00573, EC 6.3.4.2). Catalysed by CTP synthase: CTPS1, CTPS2.
Step 4: CTP <=> CDP. ATP + CDP <=> ADP + CTP (R00570, EC 2.7.4.6). Catalysed by nucleoside-diphosphate kinase: 141050766, NME3, NME4, NME7, NME6; adenylate/nucleoside-diphosphate kinase: AK9.

## Coenzyme A biosynthesis, pantothenate => CoA (module M00120, complete in this genome)
Step 1: Pantothenate => D-4'-Phosphopantothenate. ATP + Pantothenate <=> ADP + D-4'-Phosphopantothenate (R03018, EC 2.7.1.33). Catalysed by type II pantothenate kinase: PANK3 (141087887), PANK1 (141098261), 141098756.
Step 2: D-4'-Phosphopantothenate => (R)-4'-Phosphopantothenoyl-L-cysteine. ATP + D-4'-Phosphopantothenate + L-Cysteine <=> AMP + Diphosphate + (R)-4'-Phosphopantothenoyl-L-cysteine (R04230, EC 6.3.2.51). Catalysed by phosphopantothenate---cysteine ligase (ATP): PPCS (141097966).
Step 3: (R)-4'-Phosphopantothenoyl-L-cysteine => Pantetheine 4'-phosphate. (R)-4'-Phosphopantothenoyl-L-cysteine <=> Pantetheine 4'-phosphate + CO2 (R03269, EC 4.1.1.36). Catalysed by phosphopantothenoylcysteine decarboxylase: PPCDC (141093106).
Step 4: Pantetheine 4'-phosphate => Dephospho-CoA. ATP + Pantetheine 4'-phosphate <=> Diphosphate + Dephospho-CoA (R03035, EC 2.7.7.3). Catalysed by phosphopantetheine adenylyltransferase / dephospho-CoA kinase: COASY (141086366).
Step 5: Dephospho-CoA => CoA. ATP + Dephospho-CoA <=> ADP + CoA (R00130, EC 2.7.1.24). Catalysed by phosphopantetheine adenylyltransferase / dephospho-CoA kinase: COASY.

## Molybdenum cofactor biosynthesis, GTP => molybdenum cofactor (module M00880, complete in this genome)
Step 1: GTP => (8S)-3',8-Cyclo-7,8-dihydroguanosine 5'-triphosphate. GTP + S-Adenosyl-L-methionine + Reduced acceptor <=> (8S)-3',8-Cyclo-7,8-dihydroguanosine 5'-triphosphate + 5'-Deoxyadenosine + L-Methionine + Acceptor (R09394, EC 4.1.99.22). Catalysed by GTP 3',8-cyclase / cyclic pyranopterin monophosphate synthase: MOCS1 (141060037).
Step 2: (8S)-3',8-Cyclo-7,8-dihydroguanosine 5'-triphosphate => Precursor Z. (8S)-3',8-Cyclo-7,8-dihydroguanosine 5'-triphosphate + H2O <=> Precursor Z + Diphosphate (R11372, EC 4.6.1.17). Catalysed by GTP 3',8-cyclase / cyclic pyranopterin monophosphate synthase: MOCS1.
Step 3: Precursor Z => Molybdopterin. Precursor Z + 2 Thiocarboxy-[sulfur-carrier protein] <=> Molybdopterin + 2 Sulfur-carrier protein (R09395, EC 2.8.1.12). Catalysed by molybdopterin synthase catalytic subunit: 141096678.
Step 4: Molybdopterin => Adenylated molybdopterin. ATP + Molybdopterin <=> Diphosphate + Adenylated molybdopterin (R09726, EC 2.7.7.75). Catalysed by gephyrin: GPHN (141054171).
Step 5: Adenylated molybdopterin => Molybdoenzyme molybdenum cofactor. Adenylated molybdopterin + Molybdate <=> Molybdoenzyme molybdenum cofactor + AMP + H2O (R09735, EC 2.10.1.1). Catalysed by gephyrin: GPHN.

## C1-unit interconversion, eukaryotes (module M00141, complete in this genome)
Step 1: Tetrahydrofolate => 5,10-Methylenetetrahydrofolate. 5,10-Methylenetetrahydrofolate + Glycine + H2O <=> Tetrahydrofolate + L-Serine (R00945, EC 2.1.2.1). Catalysed by glycine hydroxymethyltransferase: SHMT1 (141069134), SHMT2 (141091319).
Step 2: 5,10-Methylenetetrahydrofolate <=> 5,10-Methenyltetrahydrofolate. 5,10-Methylenetetrahydrofolate + NAD+ <=> 5,10-Methenyltetrahydrofolate + NADH (R01218, EC 1.5.1.15). Catalysed by methylenetetrahydrofolate dehydrogenase(NAD+) / 5,10-methenyltetrahydrofolate cyclohydrolase: MTHFD2 (141084359), MTHFD2L (141099903).
Step 3: 5,10-Methenyltetrahydrofolate <=> 10-Formyltetrahydrofolate. 5,10-Methenyltetrahydrofolate + H2O <=> 10-Formyltetrahydrofolate + H+ (R01655, EC 3.5.4.9). Catalysed by methylenetetrahydrofolate dehydrogenase(NAD+) / 5,10-methenyltetrahydrofolate cyclohydrolase: MTHFD2, MTHFD2L.
Step 4: 10-Formyltetrahydrofolate => Tetrahydrofolate. Tetrahydrofolate + Formate + ATP <=> ADP + Orthophosphate + 10-Formyltetrahydrofolate (R00943, EC 6.3.4.3). Catalysed by monofunctional C1-tetrahydrofolate synthase, mitochondrial: MTHFD1L (141063543).

## Lipoic acid biosynthesis, animals and bacteria, octanoyl-ACP => dihydrolipoyl-H => dihydrolipoyl-E2 (module M00883, complete in this genome)
Step 1: Octanoyl-[acp] => [Glycine cleavage system H]-N6-octanoyl-L-lysine. Octanoyl-[acp] + Glycine cleavage system H <=> [Glycine cleavage system H]-N6-octanoyl-L-lysine + Acyl-carrier protein (R12428, EC 2.3.1.181). Catalysed by lipoyl(octanoyl) transferase 2: LIPT2 (141051541).
Step 2: [Glycine cleavage system H]-N6-octanoyl-L-lysine => Dihydrolipoylprotein. [Glycine cleavage system H]-N6-octanoyl-L-lysine + [Fe-S] cluster scaffold protein carrying a [4Fe-4S]2+ cluster + 2 S-Adenosyl-L-methionine + 2 Reduced [2Fe-2S] ferredoxin + 8 H+ <=> Dihydrolipoylprotein + [Fe-S] cluster scaffold protein + 2 Hydrogen sulfide + 4 Fe2+ + 2 L-Methionine + 2 5'-Deoxyadenosine + 2 Oxidized [2Fe-2S] ferredoxin (R12424, EC 2.8.1.8). Catalysed by lipoyl synthase: LIAS (141073725).
Step 3: Dihydrolipoylprotein => Enzyme N6-(dihydrolipoyl)lysine. Dihydrolipoylprotein + Lipoyl-carrier protein E2 <=> Glycine cleavage system H + Enzyme N6-(dihydrolipoyl)lysine (R12432, EC 2.3.1.204). Catalysed by lipoyltransferase 1: LIPT1 (141101445).

## Glutathione biosynthesis, glutamate => glutathione (module M00118, complete in this genome)
Step 1: L-Glutamate => gamma-L-Glutamyl-L-cysteine. ATP + L-Glutamate + L-Cysteine <=> ADP + Orthophosphate + gamma-L-Glutamyl-L-cysteine (R00894, EC 6.3.2.2). Catalysed by glutamate---cysteine ligase catalytic subunit: GCLC (141100587); glutamate---cysteine ligase regulatory subunit: GCLM (141085836).
Step 2: gamma-L-Glutamyl-L-cysteine => Glutathione. ATP + gamma-L-Glutamyl-L-cysteine + Glycine <=> ADP + Orthophosphate + Glutathione (R00497, EC 6.3.2.3). Catalysed by glutathione synthase: GSS (141069659).

## Ubiquinone biosynthesis, eukaryotes, 4-hydroxybenzoate + polyprenyl-PP => ubiquinone (module M00128, partly present)
Step 1: 4-Hydroxybenzoate + all-trans-Polyprenyl diphosphate => 4-Hydroxy-3-polyprenylbenzoate. all-trans-Polyprenyl diphosphate + 4-Hydroxybenzoate <=> 4-Hydroxy-3-polyprenylbenzoate + Diphosphate (R05000, EC 2.5.1.39). Catalysed by 4-hydroxybenzoate polyprenyltransferase: COQ2 (141046681).
Step 2: 4-Hydroxy-3-polyprenylbenzoate => 3,4-Dihydroxy-5-polyprenylbenzoate. 4-Hydroxy-3-polyprenylbenzoate + 2 Reduced [2Fe-2S] ferredoxin + Oxygen + 2 H+ <=> 3,4-Dihydroxy-5-polyprenylbenzoate + 2 Oxidized [2Fe-2S] ferredoxin + H2O (R08770, EC 1.14.15.45). Catalysed by 4-hydroxy-3-polyprenylbenzoate 5-hydroxylase / 2-methoxy-6-polyprenylphenol 4-hydroxylase: COQ6 (141098728).
Step 3: 3,4-Dihydroxy-5-polyprenylbenzoate => 3-Methoxy-4-hydroxy-5-polyprenylbenzoate. 3,4-Dihydroxy-5-polyprenylbenzoate + S-Adenosyl-L-methionine <=> 3-Methoxy-4-hydroxy-5-polyprenylbenzoate + S-Adenosyl-L-homocysteine (R08771, EC 2.1.1.114). Catalysed by polyprenyldihydroxybenzoate methyltransferase / 3-demethylubiquinol 3-O-methyltransferase: COQ3 (141100833).
Step 4: 3-Methoxy-4-hydroxy-5-polyprenylbenzoate => 2-Polyprenyl-6-methoxyphenol. Reaction R08772. No gene is listed for this step.
Step 5: 2-Polyprenyl-6-methoxyphenol => 2-Methoxy-6-all-trans-polyprenyl-1,4-benzoquinol. 2-Polyprenyl-6-methoxyphenol + 2 Reduced [2Fe-2S] ferredoxin + Oxygen + 2 H+ <=> 2-Methoxy-6-all-trans-polyprenyl-1,4-benzoquinol + 2 Oxidized [2Fe-2S] ferredoxin + H2O (R13426, EC 1.14.15.46). Catalysed by 4-hydroxy-3-polyprenylbenzoate 5-hydroxylase / 2-methoxy-6-polyprenylphenol 4-hydroxylase: COQ6.
Step 6: 2-Methoxy-6-all-trans-polyprenyl-1,4-benzoquinol => 5-Methoxy-2-methyl-3-(all-trans-polyprenyl)benzene-1,4-diol. S-Adenosyl-L-methionine + 2-Methoxy-6-all-trans-polyprenyl-1,4-benzoquinol <=> S-Adenosyl-L-homocysteine + 5-Methoxy-2-methyl-3-(all-trans-polyprenyl)benzene-1,4-diol (R09737, EC 2.1.1.201). Catalysed by 2-methoxy-6-polyprenyl-1,4-benzoquinol methylase: COQ5 (141096245).
Step 7: 5-Methoxy-2-methyl-3-(all-trans-polyprenyl)benzene-1,4-diol => 2-Polyprenyl-3-methyl-6-methoxy-1,4-benzoquinone. Reaction R13456. No gene is listed for this step.
Step 8: 2-Polyprenyl-3-methyl-6-methoxy-1,4-benzoquinone => 2-Polyprenyl-3-methyl-5-hydroxy-6-methoxy-1,4-benzoquinone. 2-Polyprenyl-3-methyl-6-methoxy-1,4-benzoquinone + NADH + Oxygen <=> 2-Polyprenyl-3-methyl-5-hydroxy-6-methoxy-1,4-benzoquinone + NAD+ + H2O (R13408, EC 1.14.13.253). Catalysed by 3-demethoxyubiquinone 3-hydroxylase (NADH): COQ7 (141047713).
Step 9: 2-Polyprenyl-3-methyl-5-hydroxy-6-methoxy-1,4-benzoquinone => Ubiquinone. 2-Polyprenyl-3-methyl-5-hydroxy-6-methoxy-1,4-benzoquinone + S-Adenosyl-L-methionine <=> Ubiquinone + S-Adenosyl-L-homocysteine (R08781, EC 2.1.1.64). Catalysed by polyprenyldihydroxybenzoate methyltransferase / 3-demethylubiquinol 3-O-methyltransferase: COQ3.

## Ascorbate biosynthesis, animals, glucose-1P => ascorbate (module M00129, partly present)
Step 1: D-Glucose 1-phosphate => UDP-glucose. UTP + D-Glucose 1-phosphate <=> Diphosphate + UDP-glucose (R00289, EC 2.7.7.9). Catalysed by UTP--glucose-1-phosphate uridylyltransferase: 141057229.
Step 2: UDP-glucose => UDP-glucuronate. UDP-glucose + H2O + 2 NAD+ <=> UDP-glucuronate + 2 NADH + 2 H+ (R00286, EC 1.1.1.22). Catalysed by UDPglucose 6-dehydrogenase: UGDH (141073724).
Step 3: UDP-glucuronate => beta-D-Glucuronoside. UDP-glucuronate + ROH <=> UDP + beta-D-Glucuronoside (R01383, EC 2.4.1.17). Catalysed by glucuronosyltransferase: 141046704, 141091822, 141091824.
Step 4: beta-D-Glucuronoside => D-Glucuronate. H2O + beta-D-Glucuronoside <=> D-Glucuronate + Alcohol (R01478, EC 3.2.1.31). Catalysed by beta-glucuronidase: GUSB (141069407).
Step 5: D-Glucuronate => L-Gulonate. L-Gulonate + NADP+ <=> D-Glucuronate + NADPH + H+ (R01481, EC 1.1.1.2). Catalysed by alcohol dehydrogenase (NADP+): AKR1A1 (141048657).
Step 6: L-Gulonate => L-Gulono-1,4-lactone. Reaction R02933. No gene is listed for this step.
Step 7: L-Gulono-1,4-lactone => Ascorbate. L-Gulono-1,4-lactone + Oxygen <=> L-xylo-Hexulonolactone + Hydrogen peroxide (R03184, EC 1.1.3.8). Catalysed by L-gulonolactone oxidase: 141074309. Then: Ascorbate <=> L-xylo-Hexulonolactone (R00647). Non-enzymatic. Alternatively: L-Gulono-1,4-lactone + Oxygen <=> Ascorbate + Hydrogen peroxide (R10053, EC 1.1.3.8). Catalysed by L-gulonolactone oxidase: 141074309.

## De novo pyrimidine biosynthesis, glutamine (+ PRPP) => UMP (module M00051, partly present)
Step 1: L-Glutamine => Carbamoyl phosphate. 2 ATP + L-Glutamine + HCO3- + H2O <=> 2 ADP + Orthophosphate + L-Glutamate + Carbamoyl phosphate (R00575, EC 6.3.5.5). Catalysed by carbamoyl-phosphate synthase / aspartate carbamoyltransferase / dihydroorotase: CAD (141065357).
Step 2: Carbamoyl phosphate => N-Carbamoyl-L-aspartate. Carbamoyl phosphate + L-Aspartate <=> Orthophosphate + N-Carbamoyl-L-aspartate (R01397, EC 2.1.3.2). Catalysed by carbamoyl-phosphate synthase / aspartate carbamoyltransferase / dihydroorotase: CAD.
Step 3: N-Carbamoyl-L-aspartate => (S)-Dihydroorotate. (S)-Dihydroorotate + H2O <=> N-Carbamoyl-L-aspartate (R01993, EC 3.5.2.3). Catalysed by carbamoyl-phosphate synthase / aspartate carbamoyltransferase / dihydroorotase: CAD.
Step 4: (S)-Dihydroorotate => Orotate. (S)-Dihydroorotate + Quinone <=> Orotate + Hydroquinone (R01868, EC 1.3.5.2). Catalysed by dihydroorotate dehydrogenase: DHODH (141097396).
Step 5: Orotate + 5-Phospho-alpha-D-ribose 1-diphosphate => Orotidine 5'-phosphate. Orotidine 5'-phosphate + Diphosphate <=> Orotate + 5-Phospho-alpha-D-ribose 1-diphosphate (R01870, EC 2.4.2.10). Catalysed by uridine monophosphate synthetase: UMPS (141055001).
Step 6: Orotidine 5'-phosphate => UMP. Orotidine 5'-phosphate <=> UMP + CO2 (R00965, EC 4.1.1.23). Catalysed by uridine monophosphate synthetase: UMPS.

## Heme biosynthesis, bacteria, glutamyl-tRNA => coproporphyrin III => heme (module M00926, partly present)
Step 1: L-Glutamyl-tRNA(Glu) => (S)-4-Amino-5-oxopentanoate. Reaction R04109. No gene is listed for this step.
Step 2: (S)-4-Amino-5-oxopentanoate => 5-Aminolevulinate. Reaction R02272. No gene is listed for this step.
Step 3: 5-Aminolevulinate => Porphobilinogen. Reaction R00036 (ALAD), as in step 2 of module M00868.
Step 4: Porphobilinogen => Hydroxymethylbilane. Reaction R00084 (HMBS), as in step 3 of module M00868.
Step 5: Hydroxymethylbilane => Uroporphyrinogen III. Reaction R03165 (UROS), as in step 4 of module M00868.
Step 6: Uroporphyrinogen III => Coproporphyrinogen III. Reaction R03197 (UROD), as in step 5 of module M00868.
Step 7: Coproporphyrinogen III => Coproporphyrin III. Coproporphyrinogen III + 3 Oxygen <=> Coproporphyrin III + 3 Hydrogen peroxide (R04178, EC 1.3.3.15). Catalysed by protoporphyrinogen/coproporphyrinogen III oxidase: PPOX.
Step 8: Coproporphyrin III => Fe-coproporphyrin III. Fe-coproporphyrin III + 2 H+ <=> Coproporphyrin III + Fe2+ (R11329, EC 4.99.1.9). Catalysed by protoporphyrin/coproporphyrin ferrochelatase: FECH.
Step 9: Fe-coproporphyrin III => Heme. Reaction R11522. No gene is listed for this step.

## NAD biosynthesis, aspartate => quinolinate => NAD (module M00115, partly present)
Step 1: L-Aspartate => Iminoaspartate. L-Aspartate + NAD+ <=> Iminoaspartate + NADH + H+ (R07410, EC 1.4.1.21). Catalysed by aspartate dehydrogenase: ASPDH (141055624). Alternatively: L-Aspartate + NADP+ <=> Iminoaspartate + NADPH + H+ (R07407, EC 1.4.1.21). Catalysed by aspartate dehydrogenase: ASPDH.
Step 2: Iminoaspartate => Quinolinate. Reaction R04292. No gene is listed for this step.
Step 3: Quinolinate => Nicotinate D-ribonucleotide. Reaction R03348 (QPRT), as in step 7 of module M00912.
Step 4: Nicotinate D-ribonucleotide => Deamino-NAD+. Reaction R03005 (NMNAT2, NMNAT1), as in step 8 of module M00912.
Step 5: Deamino-NAD+ => NAD+. Reaction R00257 (NADSYN1, 141091687), as in step 9 of module M00912.

## Lipoic acid biosynthesis, plants and bacteria, octanoyl-ACP => dihydrolipoyl-E2/H (module M00881, partly present)
Step 1: Octanoyl-[acp] => [Lipoyl-carrier protein E2]-N6-octanoyl-L-lysine. Octanoyl-[acp] + Lipoyl-carrier protein E2 <=> [Lipoyl-carrier protein E2]-N6-octanoyl-L-lysine + Acyl-carrier protein (R12427, EC 2.3.1.181). Catalysed by lipoyltransferase 1: LIPT1.
Step 2: [Lipoyl-carrier protein E2]-N6-octanoyl-L-lysine => Enzyme N6-(dihydrolipoyl)lysine. [Lipoyl-carrier protein E2]-N6-octanoyl-L-lysine + [Fe-S] cluster scaffold protein carrying a [4Fe-4S]2+ cluster + 2 S-Adenosyl-L-methionine + 2 Reduced [2Fe-2S] ferredoxin + 8 H+ <=> Enzyme N6-(dihydrolipoyl)lysine + [Fe-S] cluster scaffold protein + 2 Hydrogen sulfide + 4 Fe2+ + 2 L-Methionine + 2 5'-Deoxyadenosine + 2 Oxidized [2Fe-2S] ferredoxin (R12423, EC 2.8.1.8). Catalysed by lipoyl synthase: LIAS.
Step 3: From the substrate of step 1: Octanoyl-[acp] => [Glycine cleavage system H]-N6-octanoyl-L-lysine. Reaction R12428 (LIPT2), as in step 1 of module M00883.
Step 4: [Glycine cleavage system H]-N6-octanoyl-L-lysine => Dihydrolipoylprotein. Reaction R12424 (LIAS), as in step 2 of module M00883.

## Further reactions
- L-Glutamate => L-Glutamyl-tRNA(Glu). tRNA(Glu) + L-Glutamate + ATP <=> L-Glutamyl-tRNA(Glu) + Diphosphate + AMP (R05578, EC 6.1.1.17). Catalysed by glutamyl-tRNA synthetase: EARS2 (141057053); bifunctional glutamyl/prolyl-tRNA synthetase: 141056887.
- Malonyl-[acp] methyl ester => 3-Ketoglutaryl-[acp] methyl ester. Malonyl-[acp] methyl ester + Malonyl-[acyl-carrier protein] <=> 3-Ketoglutaryl-[acp] methyl ester + CO2 + Acyl-carrier protein (R10115, EC 2.3.1.179). Catalysed by 3-oxoacyl-[acyl-carrier-protein] synthase II: OXSM (141084034).
- Glutaryl-[acp] methyl ester => 3-Ketopimeloyl-[acp] methyl ester. Glutaryl-[acp] methyl ester + Malonyl-[acyl-carrier protein] <=> 3-Ketopimeloyl-[acp] methyl ester + CO2 + Acyl-carrier protein (R10119, EC 2.3.1.179). Catalysed by 3-oxoacyl-[acyl-carrier-protein] synthase II: OXSM.
- Riboflavin => FMN. ATP + Riboflavin <=> ADP + FMN (R00549, EC 2.7.1.26). Catalysed by riboflavin kinase: RFK (141048317).
- FMN => FAD. ATP + FMN <=> Diphosphate + FAD (R00161, EC 2.7.7.2). Catalysed by FAD synthetase: FLAD1 (141055692).
- Cob(II)yrinate a,c diamide => Adenosyl cobyrinate a,c diamide. 2 ATP + 2 Cob(II)yrinate a,c diamide + [Reduced NADPH---hemoprotein reductase] <=> 2 Triphosphate + 2 Adenosyl cobyrinate a,c diamide + [Oxidized NADPH---hemoprotein reductase] (R12184, EC 2.5.1.17). Catalysed by cob(I)alamin adenosyltransferase: MMAB (141096173).
- D-Fructose 6-phosphate => D-Mannose 6-phosphate. D-Mannose 6-phosphate <=> D-Fructose 6-phosphate (R00772, EC 5.3.1.8). Catalysed by mannose-6-phosphate isomerase: MPI (141093065).
- D-Mannose 6-phosphate <=> D-Mannose 1-phosphate (R01818, EC 5.4.2.8). Catalysed by phosphomannomutase: PMM2 (141047632), PMM1 (141052252).
- D-Mannose 1-phosphate => GDP-mannose. GTP + D-Mannose 1-phosphate <=> Diphosphate + GDP-mannose (R00885, EC 2.7.7.13). Catalysed by mannose-1-phosphate guanylyltransferase: GMPPA (141049235), GMPPB (141069385).
- Dihydropteroate => Dihydrofolate. ATP + Dihydropteroate + L-Glutamate <=> ADP + Orthophosphate + Dihydrofolate (R02237, EC 6.3.2.17). Catalysed by folylpolyglutamate synthase: FPGS (141046532).
- Dihydrofolate <=> Tetrahydrofolate. Tetrahydrofolate + NAD+ <=> Dihydrofolate + NADH + H+ (R00936, EC 1.5.1.3). Catalysed by dihydrofolate reductase: 141083512, DHFR (141095337).
- Dihydrofolate <=> Tetrahydrofolate. Tetrahydrofolate + NADP+ <=> Dihydrofolate + NADPH + H+ (R00939, EC 1.5.1.3). Catalysed by dihydrofolate reductase: 141083512, DHFR.
- 2-Oxo-3-hydroxy-4-phosphobutanoate <=> O-Phospho-4-hydroxy-L-threonine. O-Phospho-4-hydroxy-L-threonine + 2-Oxoglutarate <=> 2-Oxo-3-hydroxy-4-phosphobutanoate + L-Glutamate (R05085, EC 2.6.1.52). Catalysed by phosphoserine aminotransferase: PSAT1 (141048326).
- Pyridoxine phosphate => Pyridoxal phosphate. Pyridoxine phosphate + Oxygen <=> Hydrogen peroxide + Pyridoxal phosphate (R00278, EC 1.4.3.5). Catalysed by pyridoxamine 5'-phosphate oxidase: PNPO (141086430).
- Thiamine => Thiamin diphosphate. ATP + Thiamine <=> AMP + Thiamin diphosphate (R00619, EC 2.7.6.2). Catalysed by thiamine pyrophosphokinase: TPK1 (141052753).
- L-Valine <=> 3-Methyl-2-oxobutanoic acid. L-Valine + 2-Oxoglutarate <=> 3-Methyl-2-oxobutanoic acid + L-Glutamate (R01214, EC 2.6.1.42). Catalysed by branched-chain amino acid aminotransferase: BCAT1 (141048456), BCAT2 (141085606).
- 3-Aminopropanal => beta-Alanine. 3-Aminopropanal + NAD+ + H2O <=> beta-Alanine + NADH + H+ (R00904, EC 1.2.1.3). Catalysed by aldehyde dehydrogenase (NAD+): 141078926, 141079180, ALDH16A1 (141085549), ALDH3A2 (141087732).
- Phylloquinol => Vitamin K1 epoxide. Gla protein + Vitamin K1 epoxide + H2O <=> Gla protein precursor + Phylloquinol + CO2 + Oxygen (R05144, EC 4.1.1.90). Catalysed by vitamin K-dependent gamma-carboxylase: GGCX (141100243).
- Vitamin K1 epoxide => Phylloquinone. Phylloquinone + Oxidized dithiothreitol + H2O <=> Vitamin K1 epoxide + Dithiothreitol (R03511, EC 1.17.4.4). Catalysed by vitamin-K-epoxide reductase (warfarin-sensitive): 141050834, VKORC1L1 (141069406).
- Phylloquinone => Phylloquinol. Phylloquinone + NADH + H+ <=> Phylloquinol + NAD+ (R03816, EC 1.6.5.2). Catalysed by NAD(P)H dehydrogenase (quinone): NQO1 (141097260), 141097278.
- Heme => Heme O. Heme + H2O + trans,trans-Farnesyl diphosphate <=> Heme O + Diphosphate (R07411, EC 2.5.1.141). Catalysed by heme o synthase: COX10 (141071465).
- Heme O => Heme A. Heme O + H2O + 2 Acceptor <=> Heme A + 2 Reduced acceptor (R07412, EC 1.17.99.9). Catalysed by heme a synthase: COX15 (141056123).
- GTP => 7,8-Dihydroneopterin 3'-triphosphate. GTP + H2O <=> 7,8-Dihydroneopterin 3'-triphosphate + Formate (R00424, EC 3.5.4.16). Catalysed by GTP cyclohydrolase IA: 141057897, GCH1 (141092065).
- 7,8-Dihydroneopterin 3'-triphosphate => 6-Pyruvoyltetrahydropterin. 7,8-Dihydroneopterin 3'-triphosphate <=> 6-Pyruvoyltetrahydropterin + Triphosphate (R04286, EC 4.2.3.12). Catalysed by 6-pyruvoyltetrahydropterin/6-carboxytetrahydropterin synthase: PTS (141088085).
- Menaquinol => 2,3-Epoxymenaquinone. 2,3-Epoxymenaquinone + Gla protein + H2O <=> Menaquinol + Gla protein precursor + CO2 + Oxygen (R09991, EC 4.1.1.90). Catalysed by vitamin K-dependent gamma-carboxylase: GGCX.
- 2,3-Epoxymenaquinone => Menaquinone. 2,3-Epoxymenaquinone + Dithiothreitol <=> Menaquinone + Oxidized dithiothreitol + H2O (R09992, EC 1.17.4.4). Catalysed by vitamin-K-epoxide reductase (warfarin-sensitive): 141050834, VKORC1L1.
- Menaquinone => Menaquinol. Menaquinone + H+ + NADH <=> Menaquinol + NAD+ (R02964, EC 1.6.5.2). Catalysed by NAD(P)H dehydrogenase (quinone): NQO1, 141097278.
- NAD+ => NADP+. ATP + NAD+ <=> ADP + NADP+ (R00104, EC 2.7.1.23). Catalysed by NAD+ kinase: NADK2 (141048407), NADK (141097907).
- Dihydrofolate <=> Folate. Dihydrofolate + NAD+ <=> Folate + NADH + H+ (R02235, EC 1.5.1.3). Catalysed by dihydrofolate reductase: 141083512, DHFR.
- Folate => Tetrahydrofolate. Tetrahydrofolate + 2 NAD+ <=> Folate + 2 NADH + 2 H+ (R00937, EC 1.5.1.3). Catalysed by dihydrofolate reductase: 141083512, DHFR.
- Tetrahydrofolate <=> THF-L-glutamate. ATP + Tetrahydrofolate + L-Glutamate <=> ADP + Orthophosphate + THF-L-glutamate (R00942, EC 6.3.2.17). Catalysed by folylpolyglutamate synthase: FPGS.
- Folate => Tetrahydrofolate. Tetrahydrofolate + 2 NADP+ <=> Folate + 2 NADPH + 2 H+ (R00940, EC 1.5.1.3). Catalysed by dihydrofolate reductase: 141083512, DHFR.
- Dihydrofolate <=> Folate. Dihydrofolate + NADP+ <=> Folate + NADPH + H+ (R02236, EC 1.5.1.3). Catalysed by dihydrofolate reductase: 141083512, DHFR.
- Enzyme N6-(dihydrolipoyl)lysine <=> Enzyme N6-(lipoyl)lysine. Enzyme N6-(dihydrolipoyl)lysine + NAD+ <=> Enzyme N6-(lipoyl)lysine + NADH + H+ (R07618, EC 1.8.1.4). Catalysed by dihydrolipoyl dehydrogenase: DLD (141087755).
- beta-Carotene => Retinal. beta-Carotene + Oxygen <=> 2 Retinal (R00032, EC 1.13.11.63). Catalysed by beta-carotene 15,15'-dioxygenase: BCO1 (141096025).
- Pyridoxal <=> Pyridoxal phosphate. Pyridoxal phosphate + H2O <=> Pyridoxal + Orthophosphate (R00173, EC 3.1.3.74). Catalysed by pyridoxal phosphate phosphatase PHOSPHO2: PHOSPHO2 (141049393).
- Pyridoxal <=> Pyridoxal phosphate. ATP + Pyridoxal <=> ADP + Pyridoxal phosphate (R00174, EC 2.7.1.35). Catalysed by pyridoxine kinase: PDXK (141077937).
- L-Methionine => S-Adenosyl-L-methionine. Orthophosphate + Diphosphate + S-Adenosyl-L-methionine <=> ATP + L-Methionine + H2O (R00177, EC 2.5.1.6). Catalysed by S-adenosylmethionine synthetase: MAT2B (141074987), 141088654, MAT2A (141100244).
- Nicotinate => Nicotinate D-ribonucleotide. Nicotinate D-ribonucleotide + Diphosphate + ADP + Orthophosphate <=> Nicotinate + 5-Phospho-alpha-D-ribose 1-diphosphate + ATP + H2O + H+ (R01724, EC 6.3.4.21). Catalysed by nicotinate phosphoribosyltransferase: NAPRT (141091599).
- Cob(I)alamin => Cobamide coenzyme. ATP + Cob(I)alamin <=> Triphosphate + Cobamide coenzyme (R01492, EC 2.5.1.17). Catalysed by cob(I)alamin adenosyltransferase: MMAB.
- Pyridoxine <=> Pyridoxine phosphate. ATP + Pyridoxine <=> ADP + Pyridoxine phosphate (R01909, EC 2.7.1.35). Catalysed by pyridoxine kinase: PDXK.
- Pyridoxine <=> Pyridoxine phosphate. Pyridoxine + Orthophosphate <=> Pyridoxine phosphate + H2O (R01911, EC 3.1.3.74). Catalysed by pyridoxal phosphate phosphatase PHOSPHO2: PHOSPHO2.
- Retinol <=> Retinal. Retinol + NAD+ <=> Retinal + NADH + H+ (R02124, EC 1.1.1.105). Catalysed by 17beta-estradiol 17-dehydrogenase / all-trans-retinol dehydrogenase (NAD+) / 3alpha(17beta)-hydroxysteroid dehydrogenase (NAD+): 141091335; all-trans-retinol dehydrogenase (NAD+): SDR16C5 (141097000).
- 3-(4-Hydroxyphenyl)pyruvate => Homogentisate. 3-(4-Hydroxyphenyl)pyruvate + Oxygen <=> Homogentisate + CO2 (R02521, EC 1.13.11.27). Catalysed by 4-hydroxyphenylpyruvate dioxygenase: HPD (141098327).
- L-Cysteine => [Enzyme]-S-sulfanylcysteine. [Enzyme]-cysteine + L-Cysteine <=> [Enzyme]-S-sulfanylcysteine + L-Alanine (R07460, EC 2.8.1.7). Catalysed by cysteine desulfurase: NFS1 (141069649).
- Retinol <=> Retinal. Retinol + NADP+ <=> Retinal + NADPH + H+ (R08379, EC 1.1.1.300). Catalysed by short-chain dehydrogenase/reductase 3: DHRS3 (141097999); retinol dehydrogenase 13: RDH13 (141063485).
- 7,8-Dihydrobiopterin => Tetrahydrobiopterin. Tetrahydrobiopterin + NADP+ <=> 7,8-Dihydrobiopterin + NADPH + H+ (R11765, EC 1.5.1.3). Catalysed by dihydrofolate reductase: 141083512, DHFR.
- THF-polyglutamate <=> THF-polyglutamate. ATP + THF-polyglutamate(n) + L-Glutamate <=> ADP + Orthophosphate + THF-polyglutamate(n+1) (R04241, EC 6.3.2.17). Catalysed by folylpolyglutamate synthase: FPGS.
- THF-polyglutamate => Tetrahydrofolate. THF-polyglutamate + (n-1) H2O <=> Tetrahydrofolate + (n-1) L-Glutamate (R04242, EC 3.4.19.9). Catalysed by gamma-glutamyl hydrolase: GGH (141096980), 141100378.

## Modules complete in this genome
- Adenine ribonucleotide biosynthesis, IMP => ADP,ATP (M00049)
- Pyrimidine ribonucleotide biosynthesis, UMP => UDP/UTP,CDP/CTP (M00052)
- C1-unit interconversion, eukaryotes (M00141)
- Glutathione biosynthesis, glutamate => glutathione (M00118)
- Coenzyme A biosynthesis, pantothenate => CoA (M00120)
- Heme biosynthesis, animals and fungi, glycine => heme (M00868)
- Lipoic acid biosynthesis, eukaryotes, octanoyl-ACP => dihydrolipoyl-H (M00882)
- Lipoic acid biosynthesis, animals and bacteria, octanoyl-ACP => dihydrolipoyl-H => dihydrolipoyl-E2 (M00883)
- Molybdenum cofactor biosynthesis, GTP => molybdenum cofactor (M00880)
- NAD biosynthesis, tryptophan => quinolinate => NAD (M00912)
